Path2Models BMID000000141016: Histidine metabolism
Organism: Thermodesulfobacterium sp. (strain OPB45)
8 reactions and 8 genes.
The model assigns no subsystems; reactions are grouped by the KEGG pathway of their KEGG reaction, so a group may be only a fragment of its pathway. Arrows are two-way because the pipeline did not curate directions.

- ATP + 5-phosphoribosyl diphosphate <-> diphosphate(3-) + 1-(5-phospho-D-ribosyl)-ATP in the intracellular. 1-(5-phospho-D-ribosyl)-ATP:diphosphate phospho-alpha-D-ribosyl-transferase (EC 2.4.2.17), encoded by TOPB45_0584.
- 3-(imidazol-4-yl)-2-oxopropyl phosphate(2-) + L-glutamate <-> L-histidinol phosphate(1-) + 2-oxoglutarate in the intracellular. 5-Amino-2-oxopentanoate:2-oxoglutarate aminotransferase (EC 2.6.1.9), encoded by TOPB45_1156.
- 3-(imidazol-4-yl)-2-oxopropyl phosphate(2-) + H2O <-> D-erythro-1-(imidazol-4-yl)glycerol 3-phosphate(2-) in the intracellular. D-erythro-1-(Imidazol-4-yl)glycerol 3-phosphate hydro-lyase (EC 4.2.1.19), encoded by TOPB45_0719.
- H(+) + D-erythro-1-(imidazol-4-yl)glycerol 3-phosphate(2-) + 5-amino-1-(5-phospho-D-ribosyl)imidazole-4-carboxamide(2-) + L-glutamate <-> 5-[(5-phospho-1-deoxy-D-ribulos-1-ylimino)methylamino]-1-(5-phospho-D-ribosyl)imidazole-4-carboxamide + L-glutamine zwitterion in the intracellular. R04558 (EC 2.4.2.-, 4.1.3.-), encoded by TOPB45_0492 or TOPB45_0690.
- 1-(5-phospho-D-ribosyl)-5-[(5-phospho-D-ribosylamino)methylideneamino]imidazole-4-carboxamide(4-) <-> 5-[(5-phospho-1-deoxy-D-ribulos-1-ylimino)methylamino]-1-(5-phospho-D-ribosyl)imidazole-4-carboxamide in the intracellular. N-(5'-Phospho-D-ribosylformimino)-5-amino-1- (5''-phospho-D-ribosyl)-4-imidazolecarboxamide ketol-isomerase (EC 5.3.1.16), encoded by TOPB45_0631.
- 1-(5-phospho-D-ribosyl)-5-[(5-phospho-D-ribosylamino)methylideneamino]imidazole-4-carboxamide(4-) <-> 1-(5-phosphoribosyl)-5'-AMP + H2O in the intracellular. 1-(5-phospho-D-ribosyl)-AMP 1,6-hydrolase (EC 3.5.4.19), encoded by TOPB45_0585.
- H2O + L-histidinal + NAD(+) <-> 2 H(+) + NADH(2-) + L-histidine zwitterion in the intracellular. L-histidinal:NAD+ oxidoreductase (EC 1.1.1.23), encoded by TOPB45_1304.
- H(+) + NADH(2-) + L-histidinal <-> L-histidinol(1+) + NAD(+) in the intracellular. L-Histidinol:NAD+ oxidoreductase (EC 1.1.1.23), encoded by TOPB45_1304.

Genes: TOPB45_0584, TOPB45_1304, TOPB45_1156, TOPB45_0719, TOPB45_0631, TOPB45_0585, TOPB45_0492, TOPB45_0690